AGORA2 Capnocytophaga sp oral taxon 335 str F0486: Vitamin B12 metabolism
Organism: Capnocytophaga sp oral taxon 335 str F0486
6 reactions and 1 gene.

1. Cobinamide adenyltransferase (CBIAT), EC 2.5.1.17
   ATP + Cobinamide + H+ <=> Adenosyl cobinamide + triphosphate(5-)  (cytosol)

2. Adenosyl cobinamide kinase (GTP) (ADOCBIK2), EC 2.7.1.156
   Adenosyl cobinamide + GTP => Adenosyl cobinamide phosphate + GDP + H+  (cytosol)

3. Adenosyl cobinamide phosphate guanyltransferase (ACBIPGT), EC 2.7.1.156
   Adenosyl cobinamide phosphate + GTP + H+ => Adenosine-GDP-cobinamide + Diphosphate  (cytosol)

4. Adenosylcobalamin 5-phosphate synthase (ADOCBLS), EC 3.1.3.73
   Adenosine-GDP-cobinamide + N1-(alpha-D-ribosyl)-5,6-dimethylbenzimidazole => Adenosylcobalamin + GMP + H+  (cytosol)

5. Oxygen Independent coproporphyrinogen-III oxidase (CPPPGO2), EC 1.3.99.22
   2 S-Adenosyl-L-methionine + Coproporphyrinogen III => 2 CO2 + 2 5-Deoxyadenosine + 2 L-methionine + Protoporphyrinogen IX  (cytosol)
   Genes: HMPREF1320_RS00960

6. alpha-ribazole 5-phosphate phosphatase (RZ5PP), EC 3.1.3.-
   N1-(5-Phospho-alpha-D-ribosyl)-5,6-dimethylbenzimidazole + H2O => phosphate + N1-(alpha-D-ribosyl)-5,6-dimethylbenzimidazole  (cytosol)